SRR9274596.asm1 (Gibbons-Lab/2021_microbiome_course_data): Methylglyoxal Metabolism
Organism: an organism or community that the file does not name
5 reactions and 7 genes.
The model file names no subsystems; reactions are grouped by the subsystem or pathway that their identifiers have in BiGG, VMH, KEGG or MetaCyc, so a group may be only a fragment of its pathway.

reaction | equation | compartment | EC | gene rule | PMID
Aminoacetone:oxygen oxidoreductase(deaminating)(flavin-containing) | Aminoacetone + H2O + O2 → Hydrogen peroxide + Methylglyoxal + Ammonium | cytosol | 1.4.3.21, 1.4.3.4, 1.4.3.6 | - | -
Aldose reductase (methylglyoxal) | H+ + Methylglyoxal + NADPH → Acetol cytosol + NADP+ | cytosol | 1.1.1.- | k141_163_14 or k141_294_1 or k141_409_52 or k141_471_8 | -
Hydroxyacylglutathione hydrolase | H2O + (R)-S-Lactoylglutathione → Reduced glutathione + H+ + D-Lactate | cytosol | 3.1.2.6 | k141_87_65 | -
Lacaldehyde reductase (R-propane-1,2-diol forming) | H+ + D-Lactaldehyde + NADH ⇌ (R)-Propane-1,2-diol + NAD+ | cytosol | 1.1.1.77 | k141_163_4 | -
Methylglyoxal synthase | Dihydroxyacetone phosphate → Methylglyoxal + Phosphate | cytosol | 4.2.3.3 | k141_409_68 (can also be spontaneous) | -

Genes: k141_163_14, k141_294_1, k141_409_52, k141_471_8, k141_87_65, k141_163_4, k141_409_68